Amino Acid Metabolism in an organism or community that the file does not name
Subsystem of iNF517_bigg2-Ila_nonGPR (Chrats-Melkonian/mi_cheese), a genome-scale metabolic model of an organism or community that the file does not name. It holds 5 reactions.
The model file names no subsystems; reactions are grouped by the subsystem or pathway that their identifiers have in BiGG, VMH, KEGG or MetaCyc, so a group may be only a fragment of its pathway.

1. Acetyldiaminopimelate transaminase
   2-Oxoglutarate + H+ + N6 Acetyl LL 2 6 diaminoheptanedioate <-> L-Glutamate + N Acetyl L 2 amino 6 oxopimelate  (cytosol)

2. Phenylpyruvate oxidation chemical
   O2 + Phenylpyruvate -> H+ + Benzaldehyde + Oxalate  (cytosol)

3. 2 methylpropanoic acid transport H symport
   2 methylpropanoic acid [cytosol] + H+ [cytosol] <-> H+ [extracellular space] + 2 methylpropanoic acid [extracellular space]

4. 2 methylbutanal dehydrogenase acid forming
   2 methylbutyraldehyde + H2O + NAD+ <-> 2 methyl butanoic acid + 2 H+ + NADH  (cytosol)

5. 2 methylbutanoic acid transport H symport
   H+ [cytosol] + 2 methyl butanoic acid [cytosol] <-> 2 methyl butanoic acid [extracellular space] + H+ [extracellular space]